AGORA2 Escherichia coli KTE237: Heme synthesis
Organism: Escherichia coli KTE237
9 reactions and 11 genes.

1. Ferrochelatase, Cytosol
   Fe2+ + Protoporphyrin -> 2 H+ + Protoheme  (cytosol)
   Genes: A199_RS21400
   MetaNetX MNXR70157

2. Heme O synthase, EC 2.5.1.-
   Farnesyl diphosphate + H2O + Protoheme -> Heme O + Diphosphate  (cytosol)
   Genes: A199_RS21635
   MetaNetX MNXR83103

3. glutamate-1-semialdehyde aminotransferase, EC 5.4.3.8
   L-Glutamate 1-semialdehyde <-> 5-Amino-4-oxopentanoate  (cytosol)
   Genes: A199_RS22955
   MetaNetX MNXR2422

4. Porphobilinogen Synthase, EC 4.2.1.24
   2 5-Amino-4-oxopentanoate -> 2 H2O + H+ + Porphobilinogen  (cytosol)
   Genes: A199_RS21925
   Rhea 24067; KEGG R00036; MetaNetX MNXR103095

5. Hydroxymethylbilane Synthase, EC 2.5.1.61, 4.3.1.8
   H2O + 4 Porphobilinogen -> Hydroxymethylbilane + 4 Ammonium  (cytosol)
   Genes: A199_RS02485
   Rhea 13188; KEGG R00084; MetaNetX MNXR100658

6. Uroporphyrinogen-Iii Synthase, EC 4.2.1.75
   Hydroxymethylbilane -> H2O + Uroporphyrinogen III  (cytosol)
   Genes: (WP_001551970.1 or A199_RS02490) or (WP_001550689.1 or A199_RS22080)
   KEGG R03165; MetaNetX MNXR105139

7. Uroporphyrinogen Decarboxylase (Uroporphyrinogen Iii), EC 4.1.1.37
   4 H+ + Uroporphyrinogen III -> 4 CO2 + Coproporphyrinogen III  (cytosol)
   Genes: A199_RS01400
   KEGG R03197; MetaNetX MNXR105140

8. Coproporphyrinogen Oxidase (O2 Required), EC 1.3.3.3
   Coproporphyrinogen III + 2 H+ + O2 -> 2 CO2 + 2 H2O + Protoporphyrinogen IX  (cytosol)
   Genes: A199_RS10235
   Rhea 18260; KEGG R03220; MetaNetX MNXR96880

9. uroporphyrinogen decarboxylase (uroporphyrinogen I), EC 4.1.1.37
   UroporphyrinogenI + 4 H+ -> 4 CO2 + Coproporphyrinogen I  (cytosol)
   Genes: A199_RS01400
   MetaNetX MNXR5289